Phenylalanine, tyrosine and tryptophan biosynthesis in Shigella flexneri 2002017
Subsystem of Shigella_0 (cgj-tang/MAMBO_MCMC_run), a genome-scale metabolic model of Shigella flexneri 2002017. It holds 19 reactions and 24 genes.
The model file names no subsystems; reactions are grouped by the subsystem or pathway that their identifiers have in BiGG, VMH, KEGG or MetaCyc, so a group may be only a fragment of its pathway.

- 2-Oxoglutarate + Pretyrosine <-> L-Glutamate + Prephenate in the cytosol_0. L-arogenate:2-oxoglutarate aminotransferase (EC 2.6.1.79), encoded by fig|591020.3.peg.3679.
- NAD + Prephenate -> NADH + CO2 + p-hydroxyphenylpyruvate in the cytosol_0. Prephenate:NAD+ oxidoreductase(decarboxylating) (EC 1.3.1.12), encoded by fig|591020.3.peg.3164.
- NADP + Prephenate -> NADPH + CO2 + p-hydroxyphenylpyruvate in the cytosol_0. Prephenate:NADP+ oxidoreductase(decarboxylating) (EC 1.3.1.13), encoded by fig|591020.3.peg.3164.
- H+ + Prephenate -> H2O + CO2 + Phenylpyruvate in the cytosol_0. prephenate hydro lyase decarboxylating phenylpyruvate forming (EC 4.2.1.51, 4.2.1.91), encoded by fig|591020.3.peg.3163.
- Oxaloacetate + Pretyrosine <-> L-Aspartate + Prephenate in the cytosol_0. L arogenate 2 oxoglutarate aminotransferase (EC 2.6.1.57, 2.6.1.78), encoded by (fig|591020.3.peg.4863) or ((fig|591020.3.peg.1798) or (fig|591020.3.peg.1799)).
- ATP + Shikimate <-> ADP + H+ + 3-phosphoshikimate in the cytosol_0. ATP:shikimate 3-phosphotransferase (EC 2.7.1.71), encoded by (fig|591020.3.peg.3995) or (fig|591020.3.peg.383).
- Phosphoenolpyruvate + 3-phosphoshikimate <-> Phosphate + 5-O--1-Carboxyvinyl-3-phosphoshikimate in the cytosol_0. Phosphoenolpyruvate 3 phosphoshikimate 5 O 1 carboxyvinyl transferase (EC 2.5.1.19), encoded by fig|591020.3.peg.1046.
- 5-O--1-Carboxyvinyl-3-phosphoshikimate -> Phosphate + Chorismate in the cytosol_0. 5 O 1 Carboxyvinyl 3 phosphoshikimate phosphate lyase chorismate forming (EC 4.2.3.5), encoded by fig|591020.3.peg.2873.
- L-Glutamine + Chorismate -> Pyruvate + L-Glutamate + H+ + Anthranilate in the cytosol_0. Chorismate pyruvate-lyase (amino-accepting) (EC 4.1.3.27), encoded by (fig|591020.3.peg.1540) and (fig|591020.3.peg.1541).
- Anthranilate + PRPP -> PPi + H+ + N-5-phosphoribosyl-anthranilate in the cytosol_0. N 5 Phospho D ribosylanthranilate pyrophosphate phosphoribosyl transferase (EC 2.4.2.18), encoded by fig|591020.3.peg.1540.
- N-5-phosphoribosyl-anthranilate <-> 1-(2-carboxyphenylamino)-1-deoxyribulose 5-phosphate in the cytosol_0. N-(5-Phospho-beta-D-ribosyl)anthranilate ketol-isomerase (EC 5.3.1.24), encoded by (fig|591020.3.peg.1539) or (fig|591020.3.peg.304).
- H+ + 1-(2-carboxyphenylamino)-1-deoxyribulose 5-phosphate -> H2O + CO2 + Indoleglycerol phosphate in the cytosol_0. 1 2 Carboxyphenylamino 1 deoxy D ribulose 5 phosphate carboxy lyasecyclizing (EC 4.1.1.48), encoded by fig|591020.3.peg.1539.
- Indoleglycerol phosphate <-> Glyceraldehyde3-phosphate + indol in the cytosol_0. 1S 2R 1 C indol 3 ylglycerol 3 phosphate D glyceraldehyde 3 phosphate lyase (EC 4.1.2.8, 4.2.1.20), encoded by ((fig|591020.3.peg.1537) and (fig|591020.3.peg.1538)) or (fig|591020.3.peg.278).
- L-Serine + indol -> H2O + L-Tryptophan in the cytosol_0. L serine hydro lyase adding indole L tryptophan forming (EC 4.2.1.122, 4.2.1.20), encoded by ((fig|591020.3.peg.1537) and (fig|591020.3.peg.1538)) or (fig|591020.3.peg.278).
- NH3 + Chorismate -> H2O + Pyruvate + H+ + Anthranilate in the cytosol_0. chorismate pyruvate lyase amino accepting anthranilate forming (EC 4.1.3.27), encoded by (fig|591020.3.peg.1540) and (fig|591020.3.peg.1541).
- NADP + Shikimate <-> NADPH + H+ + 3-Dehydroshikimate in the cytosol_0. Shikimate NADP 3 oxidoreductase (EC 1.1.1.25, 1.1.1.282), encoded by (fig|591020.3.peg.3903) or (fig|591020.3.peg.2075).
- H2O + Phosphoenolpyruvate + D-Erythrose4-phosphate -> Phosphate + DAHP in the cytosol_0. Phosphoenolpyruvate D erythrose 4 phosphate C 1 carboxyvinyltransferase phosphate hydrolysing 2 carboxy 2 oxoethyl forming (EC 2.5.1.54, 4.1.2.15), encoded by unknown genes and ((fig|591020.3.peg.1849) or (fig|591020.3.peg.3165) or (fig|591020.3.peg.643)).
- DAHP -> Phosphate + 5-Dehydroquinate in the cytosol_0. 2 Dehydro 3 deoxy D arabino heptonate 7 phosphate phosphate lyase cyclyzing (EC 4.2.3.4), encoded by fig|591020.3.peg.3994.
- 5-Dehydroquinate -> H2O + 3-Dehydroshikimate in the cytosol_0. 3-Dehydroquinate hydro-lyase (EC 4.2.1.10), encoded by fig|591020.3.peg.2076.

Genes: fig|591020.3.peg.1537, fig|591020.3.peg.1538, fig|591020.3.peg.278, fig|591020.3.peg.3679, fig|591020.3.peg.3995, fig|591020.3.peg.383, fig|591020.3.peg.3164, fig|591020.3.peg.3994, fig|591020.3.peg.1540, fig|591020.3.peg.1541, fig|591020.3.peg.3903, fig|591020.3.peg.2075, fig|591020.3.peg.3163, fig|591020.3.peg.2873, fig|591020.3.peg.4863, fig|591020.3.peg.1798, fig|591020.3.peg.1799, fig|591020.3.peg.1539, fig|591020.3.peg.304, fig|591020.3.peg.1046, fig|591020.3.peg.2076, fig|591020.3.peg.1849, fig|591020.3.peg.3165, fig|591020.3.peg.643